Formation and hydrolysis of cholesterol esters in Homo sapiens (part 2 of 2)
Subsystem of ecModel (SysBioChalmers/EnzymeConstrained_humanModels), a genome-scale metabolic model of Homo sapiens. It holds 298 reactions and 3 genes.

reaction | equation | compartment | EC | gene rule | PMID
(No1) | cholesterol-ester-5,8,11-eico [endoplasmic reticulum] + H2O [endoplasmic reticulum] + 6.7022e-07 prot_P38571 [extracellular] => cholesterol [endoplasmic reticulum] + mead acid [endoplasmic reticulum] | several | - | LIPA | -
(arm) | cholesterol + heneicosanoyl-CoA => pmet_HMR_3652 | endoplasmic reticulum | - | SOAT1 or SOAT2 | -
(No1) | 2.69e-08 prot_P35610 [extracellular] + pmet_HMR_3652 [endoplasmic reticulum] => cholesterol-ester-heneico [endoplasmic reticulum] + CoA [endoplasmic reticulum] | several | - | SOAT1 | -
(No1) | cholesterol-ester-heneico [endoplasmic reticulum] + H2O [endoplasmic reticulum] + 6.7022e-07 prot_P38571 [extracellular] => cholesterol [endoplasmic reticulum] + H+ [endoplasmic reticulum] + henicosanoic acid [endoplasmic reticulum] | several | - | LIPA | -
(arm) | cholesterol + docosanoyl-CoA => pmet_HMR_3653 | endoplasmic reticulum | - | SOAT1 or SOAT2 | -
(No1) | 2.69e-08 prot_P35610 [extracellular] + pmet_HMR_3653 [endoplasmic reticulum] => cholesterol-ester-docosa [endoplasmic reticulum] + CoA [endoplasmic reticulum] | several | - | SOAT1 | -
(No1) | cholesterol-ester-docosa [endoplasmic reticulum] + H2O [endoplasmic reticulum] + 6.7022e-07 prot_P38571 [extracellular] => behenic acid [endoplasmic reticulum] + cholesterol [endoplasmic reticulum] + H+ [endoplasmic reticulum] | several | - | LIPA | -
(arm) | (13Z)-docosenoyl-CoA + cholesterol => pmet_HMR_3654 | endoplasmic reticulum | - | SOAT1 or SOAT2 | -
(No1) | 2.69e-08 prot_P35610 [extracellular] + pmet_HMR_3654 [endoplasmic reticulum] => cholesterol-ester-13-docose [endoplasmic reticulum] + CoA [endoplasmic reticulum] | several | - | SOAT1 | -
(No1) | cholesterol-ester-13-docose [endoplasmic reticulum] + H2O [endoplasmic reticulum] + 6.7022e-07 prot_P38571 [extracellular] => cholesterol [endoplasmic reticulum] + cis-erucic acid [endoplasmic reticulum] + H+ [endoplasmic reticulum] | several | - | LIPA | -
(arm) | (11Z)-docosenoyl-CoA + cholesterol => pmet_HMR_3655 | endoplasmic reticulum | - | SOAT1 or SOAT2 | -
(No1) | 2.69e-08 prot_P35610 [extracellular] + pmet_HMR_3655 [endoplasmic reticulum] => cholesterol-ester-11-docose [endoplasmic reticulum] + CoA [endoplasmic reticulum] | several | - | SOAT1 | -
(No1) | cholesterol-ester-11-docose [endoplasmic reticulum] + H2O [endoplasmic reticulum] + 6.7022e-07 prot_P38571 [extracellular] => cholesterol [endoplasmic reticulum] + cis-cetoleic acid [endoplasmic reticulum] + H+ [endoplasmic reticulum] | several | - | LIPA | -
(arm) | cholesterol + tricosanoyl-CoA => pmet_HMR_3656 | endoplasmic reticulum | - | SOAT1 or SOAT2 | -
(No1) | 2.69e-08 prot_P35610 [extracellular] + pmet_HMR_3656 [endoplasmic reticulum] => cholesterol-ester-trico [endoplasmic reticulum] + CoA [endoplasmic reticulum] | several | - | SOAT1 | -
(No1) | cholesterol-ester-trico [endoplasmic reticulum] + H2O [endoplasmic reticulum] + 6.7022e-07 prot_P38571 [extracellular] => cholesterol [endoplasmic reticulum] + H+ [endoplasmic reticulum] + tricosanoic acid [endoplasmic reticulum] | several | - | LIPA | -
(arm) | cholesterol + tetracosanoyl-CoA => pmet_HMR_3657 | endoplasmic reticulum | - | SOAT1 or SOAT2 | -
(No1) | 2.69e-08 prot_P35610 [extracellular] + pmet_HMR_3657 [endoplasmic reticulum] => cholesterol-ester-tetraco [endoplasmic reticulum] + CoA [endoplasmic reticulum] | several | - | SOAT1 | -
(No1) | cholesterol-ester-tetraco [endoplasmic reticulum] + H2O [endoplasmic reticulum] + 6.7022e-07 prot_P38571 [extracellular] => cholesterol [endoplasmic reticulum] + H+ [endoplasmic reticulum] + lignocerate [endoplasmic reticulum] | several | - | LIPA | -
(arm) | (15Z)-tetracosenoyl-CoA + cholesterol => pmet_HMR_3658 | endoplasmic reticulum | - | SOAT1 or SOAT2 | -
(No1) | 2.69e-08 prot_P35610 [extracellular] + pmet_HMR_3658 [endoplasmic reticulum] => cholesterol-ester-15-tetra [endoplasmic reticulum] + CoA [endoplasmic reticulum] | several | - | SOAT1 | -
(No1) | cholesterol-ester-15-tetra [endoplasmic reticulum] + H2O [endoplasmic reticulum] + 6.7022e-07 prot_P38571 [extracellular] => cholesterol [endoplasmic reticulum] + H+ [endoplasmic reticulum] + nervonic acid [endoplasmic reticulum] | several | - | LIPA | -
(arm) | cholesterol + hexacosanoyl-CoA => pmet_HMR_3659 | endoplasmic reticulum | - | SOAT1 or SOAT2 | -
(No1) | 2.69e-08 prot_P35610 [extracellular] + pmet_HMR_3659 [endoplasmic reticulum] => cholesterol-ester-hexacosa [endoplasmic reticulum] + CoA [endoplasmic reticulum] | several | - | SOAT1 | -
(No1) | cholesterol-ester-hexacosa [endoplasmic reticulum] + H2O [endoplasmic reticulum] + 6.7022e-07 prot_P38571 [extracellular] => cerotic acid [endoplasmic reticulum] + cholesterol [endoplasmic reticulum] + H+ [endoplasmic reticulum] | several | - | LIPA | -
(arm) | cholesterol + hexacosenoyl-CoA => pmet_HMR_3660 | endoplasmic reticulum | - | SOAT1 or SOAT2 | -
(No1) | 2.69e-08 prot_P35610 [extracellular] + pmet_HMR_3660 [endoplasmic reticulum] => cholesterol-ester-hexecose [endoplasmic reticulum] + CoA [endoplasmic reticulum] | several | - | SOAT1 | -
(No1) | cholesterol-ester-hexecose [endoplasmic reticulum] + H2O [endoplasmic reticulum] + 6.7022e-07 prot_P38571 [extracellular] => cholesterol [endoplasmic reticulum] + H+ [endoplasmic reticulum] + ximenic acid [endoplasmic reticulum] | several | - | LIPA | -
(arm) | cholesterol + linolenoyl-CoA => pmet_HMR_3661 | endoplasmic reticulum | - | SOAT1 or SOAT2 | -
(No1) | 2.69e-08 prot_P35610 [extracellular] + pmet_HMR_3661 [endoplasmic reticulum] => cholesterol-ester-linolen [endoplasmic reticulum] + CoA [endoplasmic reticulum] | several | - | SOAT1 | -
(No1) | cholesterol-ester-linolen [endoplasmic reticulum] + H2O [endoplasmic reticulum] + 6.7022e-07 prot_P38571 [extracellular] => cholesterol [endoplasmic reticulum] + H+ [endoplasmic reticulum] + linolenate [endoplasmic reticulum] | several | - | LIPA | -
(arm) | (6Z,9Z,12Z,15Z)-octadecatetraenoyl-CoA + cholesterol => pmet_HMR_3662 | endoplasmic reticulum | - | SOAT1 or SOAT2 | -
(No1) | 2.69e-08 prot_P35610 [extracellular] + pmet_HMR_3662 [endoplasmic reticulum] => cholesterol-ester-6,9,12,15-octa [endoplasmic reticulum] + CoA [endoplasmic reticulum] | several | - | SOAT1 | -
(No1) | cholesterol-ester-6,9,12,15-octa [endoplasmic reticulum] + H2O [endoplasmic reticulum] + 6.7022e-07 prot_P38571 [extracellular] => cholesterol [endoplasmic reticulum] + H+ [endoplasmic reticulum] + stearidonic acid [endoplasmic reticulum] | several | - | LIPA | -
(arm) | (8Z,11Z,14Z,17Z)-eicosatetraenoyl-CoA + cholesterol => pmet_HMR_3663 | endoplasmic reticulum | - | SOAT1 or SOAT2 | -
(No1) | 2.69e-08 prot_P35610 [extracellular] + pmet_HMR_3663 [endoplasmic reticulum] => cholesterol-ester-8,11,14,17-eico [endoplasmic reticulum] + CoA [endoplasmic reticulum] | several | - | SOAT1 | -
(No1) | cholesterol-ester-8,11,14,17-eico [endoplasmic reticulum] + H2O [endoplasmic reticulum] + 6.7022e-07 prot_P38571 [extracellular] => cholesterol [endoplasmic reticulum] + H+ [endoplasmic reticulum] + omega-3-arachidonic acid [endoplasmic reticulum] | several | - | LIPA | -
(arm) | (5Z,8Z,11Z,14Z,17Z)-eicosapentaenoyl-CoA + cholesterol => pmet_HMR_3664 | endoplasmic reticulum | - | SOAT1 or SOAT2 | -
(No1) | 2.69e-08 prot_P35610 [extracellular] + pmet_HMR_3664 [endoplasmic reticulum] => cholesterol-ester-5,8,11,14,17-eico [endoplasmic reticulum] + CoA [endoplasmic reticulum] | several | - | SOAT1 | -
(No1) | cholesterol-ester-5,8,11,14,17-eico [endoplasmic reticulum] + H2O [endoplasmic reticulum] + 6.7022e-07 prot_P38571 [extracellular] => cholesterol [endoplasmic reticulum] + EPA [endoplasmic reticulum] + H+ [endoplasmic reticulum] | several | - | LIPA | -
(arm) | (7Z,10Z,13Z,16Z,19Z)-docosapentaenoyl-CoA + cholesterol => pmet_HMR_3665 | endoplasmic reticulum | - | SOAT1 or SOAT2 | -
(No1) | 2.69e-08 prot_P35610 [extracellular] + pmet_HMR_3665 [endoplasmic reticulum] => cholesterol-ester-7,10,13,16,19-docosa [endoplasmic reticulum] + CoA [endoplasmic reticulum] | several | - | SOAT1 | -
(No1) | cholesterol-ester-7,10,13,16,19-docosa [endoplasmic reticulum] + H2O [endoplasmic reticulum] + 6.7022e-07 prot_P38571 [extracellular] => cholesterol [endoplasmic reticulum] + DPA [endoplasmic reticulum] + H+ [endoplasmic reticulum] | several | - | LIPA | -
(arm) | (9Z,12Z,15Z,18Z,21Z)-tetracosapentaenoyl-CoA + cholesterol => pmet_HMR_3666 | endoplasmic reticulum | - | SOAT1 or SOAT2 | -
(No1) | 2.69e-08 prot_P35610 [extracellular] + pmet_HMR_3666 [endoplasmic reticulum] => cholesterol-ester-9,12,15,18,21-tetra [endoplasmic reticulum] + CoA [endoplasmic reticulum] | several | - | SOAT1 | -
(No1) | cholesterol-ester-9,12,15,18,21-tetra [endoplasmic reticulum] + H2O [endoplasmic reticulum] + 6.7022e-07 prot_P38571 [extracellular] => (9Z,12Z,15Z,18Z,21Z)-TPA [endoplasmic reticulum] + cholesterol [endoplasmic reticulum] + H+ [endoplasmic reticulum] | several | - | LIPA | -
(arm) | (6Z,9Z,12Z,15Z,18Z,21Z)-tetracosahexaenoyl-CoA + cholesterol => pmet_HMR_3667 | endoplasmic reticulum | - | SOAT1 or SOAT2 | -
(No1) | 2.69e-08 prot_P35610 [extracellular] + pmet_HMR_3667 [endoplasmic reticulum] => cholesterol-ester-6,9,12,15,18,21-tetra [endoplasmic reticulum] + CoA [endoplasmic reticulum] | several | - | SOAT1 | -
(No1) | cholesterol-ester-6,9,12,15,18,21-tetra [endoplasmic reticulum] + H2O [endoplasmic reticulum] + 6.7022e-07 prot_P38571 [extracellular] => (6Z,9Z,12Z,15Z,18Z,21Z)-THA [endoplasmic reticulum] + cholesterol [endoplasmic reticulum] + H+ [endoplasmic reticulum] | several | - | LIPA | -
(arm) | (4Z,7Z,10Z,13Z,16Z,19Z)-docosahexaenoyl-CoA + cholesterol => pmet_HMR_3668 | endoplasmic reticulum | - | SOAT1 or SOAT2 | -
(No1) | 2.69e-08 prot_P35610 [extracellular] + pmet_HMR_3668 [endoplasmic reticulum] => cholesterol-ester-4,7,10,13,16,19-doco [endoplasmic reticulum] + CoA [endoplasmic reticulum] | several | - | SOAT1 | -
(No1) | cholesterol-ester-4,7,10,13,16,19-doco [endoplasmic reticulum] + H2O [endoplasmic reticulum] + 6.7022e-07 prot_P38571 [extracellular] => cholesterol [endoplasmic reticulum] + DHA [endoplasmic reticulum] + H+ [endoplasmic reticulum] | several | - | LIPA | -
(arm) | (11Z,14Z,17Z)-eicosatrienoyl-CoA + cholesterol => pmet_HMR_3669 | endoplasmic reticulum | - | SOAT1 or SOAT2 | -
(No1) | 2.69e-08 prot_P35610 [extracellular] + pmet_HMR_3669 [endoplasmic reticulum] => cholesterol-ester-11,14,17-eico [endoplasmic reticulum] + CoA [endoplasmic reticulum] | several | - | SOAT1 | -
(No1) | cholesterol-ester-11,14,17-eico [endoplasmic reticulum] + H2O [endoplasmic reticulum] + 6.7022e-07 prot_P38571 [extracellular] => (11Z,14Z,17Z)-eicosatrienoic acid [endoplasmic reticulum] + cholesterol [endoplasmic reticulum] + H+ [endoplasmic reticulum] | several | - | LIPA | -
(arm) | 13,16,19-docosatrienoyl-CoA + cholesterol => pmet_HMR_3670 | endoplasmic reticulum | - | SOAT1 or SOAT2 | -
(No1) | 2.69e-08 prot_P35610 [extracellular] + pmet_HMR_3670 [endoplasmic reticulum] => cholesterol-ester-13,16,19-doco [endoplasmic reticulum] + CoA [endoplasmic reticulum] | several | - | SOAT1 | -
(No1) | cholesterol-ester-13,16,19-doco [endoplasmic reticulum] + H2O [endoplasmic reticulum] + 6.7022e-07 prot_P38571 [extracellular] => 13,16,19-docosatrienoic acid [endoplasmic reticulum] + cholesterol [endoplasmic reticulum] + H+ [endoplasmic reticulum] | several | - | LIPA | -
(arm) | 10,13,16,19-docosatetraenoyl-CoA + cholesterol => pmet_HMR_3671 | endoplasmic reticulum | - | SOAT1 or SOAT2 | -
(No1) | 2.69e-08 prot_P35610 [extracellular] + pmet_HMR_3671 [endoplasmic reticulum] => cholesterol-ester-10,13,16,19-docosa [endoplasmic reticulum] + CoA [endoplasmic reticulum] | several | - | SOAT1 | -
(No2) | 2.69e-08 prot_O75908 [extracellular] + pmet_HMR_3671 [endoplasmic reticulum] => cholesterol-ester-10,13,16,19-docosa [endoplasmic reticulum] + CoA [endoplasmic reticulum] | several | - | SOAT2 | -
(arm) | 12,15,18,21-tetracosatetraenoyl-CoA + cholesterol => pmet_HMR_3672 | endoplasmic reticulum | - | SOAT1 or SOAT2 | -
(No1) | 2.69e-08 prot_P35610 [extracellular] + pmet_HMR_3672 [endoplasmic reticulum] => cholesterol-ester-12,15,18,21-tetracosa [endoplasmic reticulum] + CoA [endoplasmic reticulum] | several | - | SOAT1 | -
(No1) | cholesterol-ester-12,15,18,21-tetracosa [endoplasmic reticulum] + H2O [endoplasmic reticulum] + 6.7022e-07 prot_P38571 [extracellular] => 12,15,18,21-tetracosatetraenoic acid [endoplasmic reticulum] + cholesterol [endoplasmic reticulum] + H+ [endoplasmic reticulum] | several | - | LIPA | -
(arm) | cholesterol + linoleoyl-CoA => pmet_HMR_3673 | endoplasmic reticulum | - | SOAT1 or SOAT2 | -
(No1) | 2.69e-08 prot_P35610 [extracellular] + pmet_HMR_3673 [endoplasmic reticulum] => cholesterol-ester-lin [endoplasmic reticulum] + CoA [endoplasmic reticulum] | several | - | SOAT1 | -
(No1) | cholesterol-ester-lin [endoplasmic reticulum] + H2O [endoplasmic reticulum] + 6.7022e-07 prot_P38571 [extracellular] => cholesterol [endoplasmic reticulum] + H+ [endoplasmic reticulum] + linoleate [endoplasmic reticulum] | several | - | LIPA | -
(arm) | cholesterol + gamma-linolenoyl-CoA => pmet_HMR_3674 | endoplasmic reticulum | - | SOAT1 or SOAT2 | -
(No1) | 2.69e-08 prot_P35610 [extracellular] + pmet_HMR_3674 [endoplasmic reticulum] => cholesterol-ester-gamma-lin [endoplasmic reticulum] + CoA [endoplasmic reticulum] | several | - | SOAT1 | -
(No1) | cholesterol-ester-gamma-lin [endoplasmic reticulum] + H2O [endoplasmic reticulum] + 6.7022e-07 prot_P38571 [extracellular] => cholesterol [endoplasmic reticulum] + gamma-linolenate [endoplasmic reticulum] + H+ [endoplasmic reticulum] | several | - | LIPA | -
(arm) | cholesterol + dihomo-gamma-linolenoyl-CoA => pmet_HMR_3675 | endoplasmic reticulum | - | SOAT1 or SOAT2 | -
(No1) | 2.69e-08 prot_P35610 [extracellular] + pmet_HMR_3675 [endoplasmic reticulum] => cholesterol-ester-dihomo-gamma [endoplasmic reticulum] + CoA [endoplasmic reticulum] | several | - | SOAT1 | -
(No1) | cholesterol-ester-dihomo-gamma [endoplasmic reticulum] + H2O [endoplasmic reticulum] + 6.7022e-07 prot_P38571 [extracellular] => cholesterol [endoplasmic reticulum] + dihomo-gamma-linolenate [endoplasmic reticulum] + H+ [endoplasmic reticulum] | several | - | LIPA | -
(arm) | arachidonyl-CoA + cholesterol => pmet_HMR_3676 | endoplasmic reticulum | - | SOAT1 or SOAT2 | -
(No1) | 2.69e-08 prot_P35610 [extracellular] + pmet_HMR_3676 [endoplasmic reticulum] => cholesterol-ester-arach [endoplasmic reticulum] + CoA [endoplasmic reticulum] | several | - | SOAT1 | -
(No1) | cholesterol-ester-arach [endoplasmic reticulum] + H2O [endoplasmic reticulum] + 6.7022e-07 prot_P38571 [extracellular] => arachidonate [endoplasmic reticulum] + cholesterol [endoplasmic reticulum] + H+ [endoplasmic reticulum] | several | - | LIPA | -
(arm) | (7Z,10Z,13Z,16Z)-docosatetraenoyl-CoA + cholesterol => pmet_HMR_3677 | endoplasmic reticulum | - | SOAT1 or SOAT2 | -
(No1) | 2.69e-08 prot_P35610 [extracellular] + pmet_HMR_3677 [endoplasmic reticulum] => cholesterol-ester-7,10,13,16-docosa [endoplasmic reticulum] + CoA [endoplasmic reticulum] | several | - | SOAT1 | -
(No1) | cholesterol-ester-7,10,13,16-docosa [endoplasmic reticulum] + H2O [endoplasmic reticulum] + 6.7022e-07 prot_P38571 [extracellular] => adrenic acid [endoplasmic reticulum] + cholesterol [endoplasmic reticulum] + H+ [endoplasmic reticulum] | several | - | LIPA | -
(arm) | (9Z,12Z,15Z,18Z)-tetracosatetraenoyl-CoA + cholesterol => pmet_HMR_3678 | endoplasmic reticulum | - | SOAT1 or SOAT2 | -
(No1) | 2.69e-08 prot_P35610 [extracellular] + pmet_HMR_3678 [endoplasmic reticulum] => cholesterol-ester-9,12,15,18-tetraco [endoplasmic reticulum] + CoA [endoplasmic reticulum] | several | - | SOAT1 | -
(No1) | cholesterol-ester-9,12,15,18-tetraco [endoplasmic reticulum] + H2O [endoplasmic reticulum] + 6.7022e-07 prot_P38571 [extracellular] => (9Z,12Z,15Z,18Z)-TTA [endoplasmic reticulum] + cholesterol [endoplasmic reticulum] + H+ [endoplasmic reticulum] | several | - | LIPA | -
(arm) | (6Z,9Z,12Z,15Z,18Z)-tetracosapentaenoyl-CoA + cholesterol => pmet_HMR_3679 | endoplasmic reticulum | - | SOAT1 or SOAT2 | -
(No1) | 2.69e-08 prot_P35610 [extracellular] + pmet_HMR_3679 [endoplasmic reticulum] => cholesterol-ester-6,9,12,15,18-tetraco [endoplasmic reticulum] + CoA [endoplasmic reticulum] | several | - | SOAT1 | -
(No1) | cholesterol-ester-6,9,12,15,18-tetraco [endoplasmic reticulum] + H2O [endoplasmic reticulum] + 6.7022e-07 prot_P38571 [extracellular] => (6Z,9Z,12Z,15Z,18Z)-TPA [endoplasmic reticulum] + cholesterol [endoplasmic reticulum] + H+ [endoplasmic reticulum] | several | - | LIPA | -
(arm) | (4Z,7Z,10Z,13Z,16Z)-docosapentaenoyl-CoA + cholesterol => pmet_HMR_3680 | endoplasmic reticulum | - | SOAT1 or SOAT2 | -
(No1) | 2.69e-08 prot_P35610 [extracellular] + pmet_HMR_3680 [endoplasmic reticulum] => cholesterol-ester-4,7,10,13,16-docosa [endoplasmic reticulum] + CoA [endoplasmic reticulum] | several | - | SOAT1 | -
(No1) | cholesterol-ester-4,7,10,13,16-docosa [endoplasmic reticulum] + H2O [endoplasmic reticulum] + 6.7022e-07 prot_P38571 [extracellular] => (4Z,7Z,10Z,13Z,16Z)-DPA [endoplasmic reticulum] + cholesterol [endoplasmic reticulum] + H+ [endoplasmic reticulum] | several | - | LIPA | -
(arm) | (11Z,14Z)-eicosadienoyl-CoA + cholesterol => pmet_HMR_3681 | endoplasmic reticulum | - | SOAT1 or SOAT2 | -
(No1) | 2.69e-08 prot_P35610 [extracellular] + pmet_HMR_3681 [endoplasmic reticulum] => cholesterol-ester-11,14-eicosa [endoplasmic reticulum] + CoA [endoplasmic reticulum] | several | - | SOAT1 | -
(No1) | cholesterol-ester-11,14-eicosa [endoplasmic reticulum] + H2O [endoplasmic reticulum] + 6.7022e-07 prot_P38571 [extracellular] => (11Z,14Z)-eicosadienoic acid [endoplasmic reticulum] + cholesterol [endoplasmic reticulum] + H+ [endoplasmic reticulum] | several | - | LIPA | -
(arm) | (13Z,16Z)-docosadienoyl-CoA + cholesterol => pmet_HMR_3682 | endoplasmic reticulum | - | SOAT1 or SOAT2 | -
(No1) | 2.69e-08 prot_P35610 [extracellular] + pmet_HMR_3682 [endoplasmic reticulum] => cholesterol-ester-13,16-docosa [endoplasmic reticulum] + CoA [endoplasmic reticulum] | several | - | SOAT1 | -
(No1) | cholesterol-ester-13,16-docosa [endoplasmic reticulum] + H2O [endoplasmic reticulum] + 6.7022e-07 prot_P38571 [extracellular] => (13Z,16Z)-docosadienoic acid [endoplasmic reticulum] + cholesterol [endoplasmic reticulum] + H+ [endoplasmic reticulum] | several | - | LIPA | -
(arm) | 10,13,16-docosatrienoyl-CoA + cholesterol => pmet_HMR_3683 | endoplasmic reticulum | - | SOAT1 or SOAT2 | -
(No1) | 2.69e-08 prot_P35610 [extracellular] + pmet_HMR_3683 [endoplasmic reticulum] => cholesterol-ester-10,13,16-docosa [endoplasmic reticulum] + CoA [endoplasmic reticulum] | several | - | SOAT1 | -
(No1) | cholesterol-ester-10,13,16-docosa [endoplasmic reticulum] + H2O [endoplasmic reticulum] + 6.7022e-07 prot_P38571 [extracellular] => 10,13,16-docosatriynoic acid [endoplasmic reticulum] + cholesterol [endoplasmic reticulum] + H+ [endoplasmic reticulum] | several | - | LIPA | -
(No2) | 2.69e-08 prot_O75908 [extracellular] + pmet_HMR_3683 [endoplasmic reticulum] => cholesterol-ester-10,13,16-docosa [endoplasmic reticulum] + CoA [endoplasmic reticulum] | several | - | SOAT2 | -
(No2) | 2.69e-08 prot_O75908 [extracellular] + pmet_HMR_3682 [endoplasmic reticulum] => cholesterol-ester-13,16-docosa [endoplasmic reticulum] + CoA [endoplasmic reticulum] | several | - | SOAT2 | -
(No2) | 2.69e-08 prot_O75908 [extracellular] + pmet_HMR_3681 [endoplasmic reticulum] => cholesterol-ester-11,14-eicosa [endoplasmic reticulum] + CoA [endoplasmic reticulum] | several | - | SOAT2 | -
(No2) | 2.69e-08 prot_O75908 [extracellular] + pmet_HMR_3680 [endoplasmic reticulum] => cholesterol-ester-4,7,10,13,16-docosa [endoplasmic reticulum] + CoA [endoplasmic reticulum] | several | - | SOAT2 | -
(No2) | 2.69e-08 prot_O75908 [extracellular] + pmet_HMR_3679 [endoplasmic reticulum] => cholesterol-ester-6,9,12,15,18-tetraco [endoplasmic reticulum] + CoA [endoplasmic reticulum] | several | - | SOAT2 | -
(No2) | 2.69e-08 prot_O75908 [extracellular] + pmet_HMR_3678 [endoplasmic reticulum] => cholesterol-ester-9,12,15,18-tetraco [endoplasmic reticulum] + CoA [endoplasmic reticulum] | several | - | SOAT2 | -
(No2) | 2.69e-08 prot_O75908 [extracellular] + pmet_HMR_3677 [endoplasmic reticulum] => cholesterol-ester-7,10,13,16-docosa [endoplasmic reticulum] + CoA [endoplasmic reticulum] | several | - | SOAT2 | -
(No2) | 2.69e-08 prot_O75908 [extracellular] + pmet_HMR_3676 [endoplasmic reticulum] => cholesterol-ester-arach [endoplasmic reticulum] + CoA [endoplasmic reticulum] | several | - | SOAT2 | -
(No2) | 2.69e-08 prot_O75908 [extracellular] + pmet_HMR_3675 [endoplasmic reticulum] => cholesterol-ester-dihomo-gamma [endoplasmic reticulum] + CoA [endoplasmic reticulum] | several | - | SOAT2 | -
(No2) | 2.69e-08 prot_O75908 [extracellular] + pmet_HMR_3674 [endoplasmic reticulum] => cholesterol-ester-gamma-lin [endoplasmic reticulum] + CoA [endoplasmic reticulum] | several | - | SOAT2 | -
(No2) | 2.69e-08 prot_O75908 [extracellular] + pmet_HMR_3673 [endoplasmic reticulum] => cholesterol-ester-lin [endoplasmic reticulum] + CoA [endoplasmic reticulum] | several | - | SOAT2 | -
(No2) | 2.69e-08 prot_O75908 [extracellular] + pmet_HMR_3672 [endoplasmic reticulum] => cholesterol-ester-12,15,18,21-tetracosa [endoplasmic reticulum] + CoA [endoplasmic reticulum] | several | - | SOAT2 | -
(No2) | 2.69e-08 prot_O75908 [extracellular] + pmet_HMR_3670 [endoplasmic reticulum] => cholesterol-ester-13,16,19-doco [endoplasmic reticulum] + CoA [endoplasmic reticulum] | several | - | SOAT2 | -
(No2) | 2.69e-08 prot_O75908 [extracellular] + pmet_HMR_3669 [endoplasmic reticulum] => cholesterol-ester-11,14,17-eico [endoplasmic reticulum] + CoA [endoplasmic reticulum] | several | - | SOAT2 | -
(No2) | 2.69e-08 prot_O75908 [extracellular] + pmet_HMR_3668 [endoplasmic reticulum] => cholesterol-ester-4,7,10,13,16,19-doco [endoplasmic reticulum] + CoA [endoplasmic reticulum] | several | - | SOAT2 | -
(No2) | 2.69e-08 prot_O75908 [extracellular] + pmet_HMR_3667 [endoplasmic reticulum] => cholesterol-ester-6,9,12,15,18,21-tetra [endoplasmic reticulum] + CoA [endoplasmic reticulum] | several | - | SOAT2 | -
(No2) | 2.69e-08 prot_O75908 [extracellular] + pmet_HMR_3666 [endoplasmic reticulum] => cholesterol-ester-9,12,15,18,21-tetra [endoplasmic reticulum] + CoA [endoplasmic reticulum] | several | - | SOAT2 | -
(No2) | 2.69e-08 prot_O75908 [extracellular] + pmet_HMR_3665 [endoplasmic reticulum] => cholesterol-ester-7,10,13,16,19-docosa [endoplasmic reticulum] + CoA [endoplasmic reticulum] | several | - | SOAT2 | -
(No2) | 2.69e-08 prot_O75908 [extracellular] + pmet_HMR_3664 [endoplasmic reticulum] => cholesterol-ester-5,8,11,14,17-eico [endoplasmic reticulum] + CoA [endoplasmic reticulum] | several | - | SOAT2 | -
(No2) | 2.69e-08 prot_O75908 [extracellular] + pmet_HMR_3663 [endoplasmic reticulum] => cholesterol-ester-8,11,14,17-eico [endoplasmic reticulum] + CoA [endoplasmic reticulum] | several | - | SOAT2 | -
(No2) | 2.69e-08 prot_O75908 [extracellular] + pmet_HMR_3662 [endoplasmic reticulum] => cholesterol-ester-6,9,12,15-octa [endoplasmic reticulum] + CoA [endoplasmic reticulum] | several | - | SOAT2 | -
(No2) | 2.69e-08 prot_O75908 [extracellular] + pmet_HMR_3661 [endoplasmic reticulum] => cholesterol-ester-linolen [endoplasmic reticulum] + CoA [endoplasmic reticulum] | several | - | SOAT2 | -
(No2) | 2.69e-08 prot_O75908 [extracellular] + pmet_HMR_3660 [endoplasmic reticulum] => cholesterol-ester-hexecose [endoplasmic reticulum] + CoA [endoplasmic reticulum] | several | - | SOAT2 | -
(No2) | 2.69e-08 prot_O75908 [extracellular] + pmet_HMR_3659 [endoplasmic reticulum] => cholesterol-ester-hexacosa [endoplasmic reticulum] + CoA [endoplasmic reticulum] | several | - | SOAT2 | -
(No2) | 2.69e-08 prot_O75908 [extracellular] + pmet_HMR_3658 [endoplasmic reticulum] => cholesterol-ester-15-tetra [endoplasmic reticulum] + CoA [endoplasmic reticulum] | several | - | SOAT2 | -
(No2) | 2.69e-08 prot_O75908 [extracellular] + pmet_HMR_3657 [endoplasmic reticulum] => cholesterol-ester-tetraco [endoplasmic reticulum] + CoA [endoplasmic reticulum] | several | - | SOAT2 | -
(No2) | 2.69e-08 prot_O75908 [extracellular] + pmet_HMR_3656 [endoplasmic reticulum] => cholesterol-ester-trico [endoplasmic reticulum] + CoA [endoplasmic reticulum] | several | - | SOAT2 | -
(No2) | 2.69e-08 prot_O75908 [extracellular] + pmet_HMR_3655 [endoplasmic reticulum] => cholesterol-ester-11-docose [endoplasmic reticulum] + CoA [endoplasmic reticulum] | several | - | SOAT2 | -
(No2) | 2.69e-08 prot_O75908 [extracellular] + pmet_HMR_3654 [endoplasmic reticulum] => cholesterol-ester-13-docose [endoplasmic reticulum] + CoA [endoplasmic reticulum] | several | - | SOAT2 | -
(No2) | 2.69e-08 prot_O75908 [extracellular] + pmet_HMR_3653 [endoplasmic reticulum] => cholesterol-ester-docosa [endoplasmic reticulum] + CoA [endoplasmic reticulum] | several | - | SOAT2 | -
(No2) | 2.69e-08 prot_O75908 [extracellular] + pmet_HMR_3652 [endoplasmic reticulum] => cholesterol-ester-heneico [endoplasmic reticulum] + CoA [endoplasmic reticulum] | several | - | SOAT2 | -
(No2) | 2.69e-08 prot_O75908 [extracellular] + pmet_HMR_3651 [endoplasmic reticulum] => cholesterol-ester-5,8,11-eico [endoplasmic reticulum] + CoA [endoplasmic reticulum] | several | - | SOAT2 | -
(No2) | 2.69e-08 prot_O75908 [extracellular] + pmet_HMR_3650 [endoplasmic reticulum] => cholesterol-ester-8,11-eico [endoplasmic reticulum] + CoA [endoplasmic reticulum] | several | - | SOAT2 | -
(No2) | 2.69e-08 prot_O75908 [extracellular] + pmet_HMR_3649 [endoplasmic reticulum] => cholesterol-ester-9-eicose [endoplasmic reticulum] + CoA [endoplasmic reticulum] | several | - | SOAT2 | -
(No2) | 2.69e-08 prot_O75908 [extracellular] + pmet_HMR_3648 [endoplasmic reticulum] => cholesterol-ester-11-eico [endoplasmic reticulum] + CoA [endoplasmic reticulum] | several | - | SOAT2 | -
(No2) | 2.69e-08 prot_O75908 [extracellular] + pmet_HMR_3647 [endoplasmic reticulum] => cholesterol-ester-13-eicose [endoplasmic reticulum] + CoA [endoplasmic reticulum] | several | - | SOAT2 | -
(No2) | 2.69e-08 prot_O75908 [extracellular] + pmet_HMR_3646 [endoplasmic reticulum] => cholesterol-ester-eico [endoplasmic reticulum] + CoA [endoplasmic reticulum] | several | - | SOAT2 | -
(No2) | 2.69e-08 prot_O75908 [extracellular] + pmet_HMR_3645 [endoplasmic reticulum] => cholesterol-ester-nanode [endoplasmic reticulum] + CoA [endoplasmic reticulum] | several | - | SOAT2 | -
(No2) | 2.69e-08 prot_O75908 [extracellular] + pmet_HMR_3644 [endoplasmic reticulum] => cholesterol-ester-6,9-octa [endoplasmic reticulum] + CoA [endoplasmic reticulum] | several | - | SOAT2 | -
(No2) | 2.69e-08 prot_O75908 [extracellular] + pmet_HMR_3643 [endoplasmic reticulum] => cholesterol-ester-7-octade [endoplasmic reticulum] + CoA [endoplasmic reticulum] | several | - | SOAT2 | -
(No2) | 2.69e-08 prot_O75908 [extracellular] + pmet_HMR_3642 [endoplasmic reticulum] => cholesterol-ester-9-octa [endoplasmic reticulum] + CoA [endoplasmic reticulum] | several | - | SOAT2 | -
(No2) | 2.69e-08 prot_O75908 [extracellular] + pmet_HMR_3641 [endoplasmic reticulum] => cholesterol-ester-ol [endoplasmic reticulum] + CoA [endoplasmic reticulum] | several | - | SOAT2 | -
(No2) | 2.69e-08 prot_O75908 [extracellular] + pmet_HMR_3640 [endoplasmic reticulum] => cholesterol-ester-cis-vac [endoplasmic reticulum] + CoA [endoplasmic reticulum] | several | - | SOAT2 | -
(No2) | 2.69e-08 prot_O75908 [extracellular] + pmet_HMR_3639 [endoplasmic reticulum] => cholesterol-ester-13-octade [endoplasmic reticulum] + CoA [endoplasmic reticulum] | several | - | SOAT2 | -
(No2) | 2.69e-08 prot_O75908 [extracellular] + pmet_HMR_3638 [endoplasmic reticulum] => cholesterol-ester-stea [endoplasmic reticulum] + CoA [endoplasmic reticulum] | several | - | SOAT2 | -
(No2) | 2.69e-08 prot_O75908 [extracellular] + pmet_HMR_3637 [endoplasmic reticulum] => cholesterol-ester-9-heptade [endoplasmic reticulum] + CoA [endoplasmic reticulum] | several | - | SOAT2 | -
(No2) | 2.69e-08 prot_O75908 [extracellular] + pmet_HMR_3636 [endoplasmic reticulum] => cholesterol-ester-10-hepta [endoplasmic reticulum] + CoA [endoplasmic reticulum] | several | - | SOAT2 | -
(No2) | 2.69e-08 prot_O75908 [extracellular] + pmet_HMR_3635 [endoplasmic reticulum] => cholesterol-ester-hepta [endoplasmic reticulum] + CoA [endoplasmic reticulum] | several | - | SOAT2 | -
(No2) | 2.69e-08 prot_O75908 [extracellular] + pmet_HMR_3634 [endoplasmic reticulum] => cholesterol-ester-palmn [endoplasmic reticulum] + CoA [endoplasmic reticulum] | several | - | SOAT2 | -
(No2) | 2.69e-08 prot_O75908 [extracellular] + pmet_HMR_3633 [endoplasmic reticulum] => cholesterol-ester-7-hexa [endoplasmic reticulum] + CoA [endoplasmic reticulum] | several | - | SOAT2 | -
(No2) | 2.69e-08 prot_O75908 [extracellular] + pmet_HMR_3632 [endoplasmic reticulum] => cholesterol-ester-palm [endoplasmic reticulum] + CoA [endoplasmic reticulum] | several | - | SOAT2 | -
(No2) | 2.69e-08 prot_O75908 [extracellular] + pmet_HMR_3631 [endoplasmic reticulum] => cholesterol-ester-penta [endoplasmic reticulum] + CoA [endoplasmic reticulum] | several | - | SOAT2 | -
(No2) | 2.69e-08 prot_O75908 [extracellular] + pmet_HMR_3630 [endoplasmic reticulum] => cholesterol-ester-5-tetra [endoplasmic reticulum] + CoA [endoplasmic reticulum] | several | - | SOAT2 | -
(No2) | 2.69e-08 prot_O75908 [extracellular] + pmet_HMR_3629 [endoplasmic reticulum] => cholesterol-ester-7-tetrade [endoplasmic reticulum] + CoA [endoplasmic reticulum] | several | - | SOAT2 | -
(No2) | 2.69e-08 prot_O75908 [extracellular] + pmet_HMR_3628 [endoplasmic reticulum] => cholesterol-ester-9-tetrade [endoplasmic reticulum] + CoA [endoplasmic reticulum] | several | - | SOAT2 | -
(No2) | 2.69e-08 prot_O75908 [extracellular] + pmet_HMR_3627 [endoplasmic reticulum] => cholesterol-ester-myrist [endoplasmic reticulum] + CoA [endoplasmic reticulum] | several | - | SOAT2 | -
(No2) | 2.69e-08 prot_O75908 [extracellular] + pmet_HMR_3626 [endoplasmic reticulum] => cholesterol-ester-tridec [endoplasmic reticulum] + CoA [endoplasmic reticulum] | several | - | SOAT2 | -
(No2) | pmet_HMR_3625 [endoplasmic reticulum] + 2.69e-08 prot_O75908 [extracellular] => cholesterol-ester-laur [endoplasmic reticulum] + CoA [endoplasmic reticulum] | several | - | SOAT2 | -
(No1) | cholesterol-ester-tridec [lysosome] + H2O [lysosome] + 6.7022e-07 prot_P38571 [extracellular] => cholesterol [lysosome] + H+ [lysosome] + tridecylic acid [lysosome] | several | - | LIPA | -
(No1) | cholesterol-ester-penta [lysosome] + H2O [lysosome] + 6.7022e-07 prot_P38571 [extracellular] => cholesterol [lysosome] + H+ [lysosome] + pentadecylic acid [lysosome] | several | - | LIPA | -
(No1) | cholesterol-ester-palm [lysosome] + H2O [lysosome] + 6.7022e-07 prot_P38571 [extracellular] => cholesterol [lysosome] + H+ [lysosome] + palmitate [lysosome] | several | - | LIPA | -
(No1) | cholesterol-ester-palmn [lysosome] + H2O [lysosome] + 6.7022e-07 prot_P38571 [extracellular] => cholesterol [lysosome] + palmitolate [lysosome] | several | - | LIPA | -
(No1) | cholesterol-ester-stea [lysosome] + H2O [lysosome] + 6.7022e-07 prot_P38571 [extracellular] => cholesterol [lysosome] + H+ [lysosome] + stearate [lysosome] | several | - | LIPA | -
(No1) | cholesterol-ester-ol [lysosome] + H2O [lysosome] + 6.7022e-07 prot_P38571 [extracellular] => cholesterol [lysosome] + H+ [lysosome] + oleate [lysosome] | several | - | LIPA | -
(No1) | cholesterol-ester-nanode [lysosome] + H2O [lysosome] + 6.7022e-07 prot_P38571 [extracellular] => cholesterol [lysosome] + H+ [lysosome] + nonadecylic acid [lysosome] | several | - | LIPA | -
(No1) | cholesterol-ester-trico [lysosome] + H2O [lysosome] + 6.7022e-07 prot_P38571 [extracellular] => cholesterol [lysosome] + H+ [lysosome] + tricosanoic acid [lysosome] | several | - | LIPA | -
(No1) | cholesterol-ester-tetraco [lysosome] + H2O [lysosome] + 6.7022e-07 prot_P38571 [extracellular] => cholesterol [lysosome] + H+ [lysosome] + lignocerate [lysosome] | several | - | LIPA | -